485.9947 (emmamglass/PATHGENN): Fatty acid biosynthesis
Organism: Neisseria gonorrhoeae
39 reactions and 16 genes.
The model file names no subsystems; reactions are grouped by the subsystem or pathway that their identifiers have in BiGG, VMH, KEGG or MetaCyc, so a group may be only a fragment of its pathway.
The model names genes by KEGG entries, such as nmq:NMBM04240196_0186. These are probably homologs, not this organism's own genes.

reaction | equation | compartment | EC | gene rule | PMID
Fatty-Acid Synthase | (R)-3-Hydroxyoctanoyl-[acyl-carrier protein] <=> (2E)-Octenoyl-[acp] + H2O | cytosol | 2.3.1.85, 2.3.1.86, 4.2.1.58 | nmq:NMBM04240196_0186 | -
Enoyl-[Acyl-Carrier-Protein] Reductase (Nadph) (N-C8:0) | NADPH + H+ + (2E)-Octenoyl-[acp] <=> NADP + Octanoyl-ACP | cytosol | 1.3.1.10, 1.3.1.39, 2.3.1.85 | nme:NMB0336 | -
3-oxo-decanoyl-[acyl-carrier protein] synthase | Octanoyl-ACP + Malonyl-acyl-carrierprotein- <=> CO2 + 3-oxodecanoyl-acp + ACP | cytosol | 2.3.1.179, 2.3.1.180, 2.3.1.41 | ngo:NGO1763 or dvn:HQ394_00695 or ngk:NGK_1583 | -
(3R)-3-Hydroxydecanoyl-[acyl-carrier-protein]:NADP+ oxidoreductase | NADP + (R)-3-Hydroxydecanoyl-[acyl-carrier protein] <=> 3-oxodecanoyl-acp + NADPH + H+ | cytosol | 1.1.1.100, 2.3.1.85, 2.3.1.86 | pms:KNP414_06812 or ngk:NGK_1582 or ngo:NGO2163 | -
3-oxo-hexanoyl-[acyl-carrier protein] synthase | Butyryl-ACP + Malonyl-acyl-carrierprotein- <=> CO2 + 3-Oxohexanoyl-[acp] + ACP | cytosol | 2.3.1.179, 2.3.1.180, 2.3.1.41 | ngo:NGO1763 or dvn:HQ394_00695 or ngk:NGK_1583 | -
3-Hydroxyhexanoyl-[Acyl-Carrier Protein] Reductase | NADP + D-3-Hydroxyhexanoyl-[acp] <=> 3-Oxohexanoyl-[acp] + NADPH | cytosol | 1.1.1.100, 2.3.1.85, 2.3.1.86 | pms:KNP414_06812 or ngk:NGK_1582 or ngo:NGO2163 | -
3-oxoacyl-[acyl-carrier-protein] synthase | Myristoyl-ACP + Malonyl-acyl-carrierprotein- <=> CO2 + 3-oxohexadecanoyl-acp + ACP | cytosol | 2.3.1.179, 2.3.1.180, 2.3.1.41 | ngo:NGO1763 or dvn:HQ394_00695 or ngk:NGK_1583 | -
(3R)-3-Hydroxypalmitoyl-[acyl-carrier-protein]:NADP+ oxidoreductase | NADP + 2 H+ + R-3-hydroxypalmitoyl-acyl-carrierprotein- <=> 3-oxohexadecanoyl-acp + NADPH | cytosol | 1.1.1.100, 2.3.1.85, 2.3.1.86 | pms:KNP414_06812 or ngk:NGK_1582 or ngo:NGO2163 | -
Beta-Ketoacyl-Acp Synthetase | Dodecanoyl-ACP + Malonyl-acyl-carrierprotein- <=> CO2 + 3-oxotetradecanoyl-acp + ACP | cytosol | 2.3.1.179, 2.3.1.180, 2.3.1.41 | ngo:NGO1763 or dvn:HQ394_00695 or ngk:NGK_1583 | -
3-Oxo-Meristoyl-[Acyl-Carrier Protein] Reductase | NADP + HMA <=> 3-oxotetradecanoyl-acp + NADPH | cytosol | 1.1.1.100, 2.3.1.85, 2.3.1.86 | pms:KNP414_06812 or ngk:NGK_1582 or ngo:NGO2163 | -
3-oxo-octanoyl-[acyl-carrier protein] synthase | Hexanoyl-ACP + H+ + Malonyl-acyl-carrierprotein- <=> CO2 + 3-oxooctanoyl-acp + ACP | cytosol | 2.3.1.179, 2.3.1.180, 2.3.1.41 | ngo:NGO1763 or dvn:HQ394_00695 or ngk:NGK_1583 | -
(3R)-3-Hydroxyoctanoyl-[acyl-carrier-protein]:NADP+ oxidoreductase | NADP + (R)-3-Hydroxyoctanoyl-[acyl-carrier protein] <=> 3-oxooctanoyl-acp + NADPH + H+ | cytosol | 1.1.1.100, 2.3.1.85, 2.3.1.86 | pms:KNP414_06812 or ngk:NGK_1582 or ngo:NGO2163 | -
Acetoacetyl-[Acyl-Carrier Protein] Synthase | Acetyl-ACP + Malonyl-acyl-carrierprotein- <=> CO2 + Acetoacetyl-ACP + ACP | cytosol | 2.3.1.179, 2.3.1.180, 2.3.1.41 | ngo:NGO1763 or dvn:HQ394_00695 or ngk:NGK_1583 | -
(3R)-3-Hydroxybutanoyl-[acyl-carrier protein]:NADP+ oxidoreductase | NADP + (R)-3-Hydroxybutanoyl-[acyl-carrier protein] <=> Acetoacetyl-ACP + NADPH | cytosol | 1.1.1.100, 2.3.1.85, 2.3.1.86 | pms:KNP414_06812 or ngk:NGK_1582 or ngo:NGO2163 | -
3-oxo-dodecanoyl-[acyl-carrier protein] synthase | Decanoyl-ACP + Malonyl-acyl-carrierprotein- <=> CO2 + 3-oxododecanoyl-acp + ACP | cytosol | 2.3.1.179, 2.3.1.180, 2.3.1.41 | ngo:NGO1763 or dvn:HQ394_00695 or ngk:NGK_1583 | -
3-Oxo-Dodecanoyl-[Acyl-Carrier Protein] Reductase | NADP + D-3-Hydroxydodecanoyl-[acp] <=> 3-oxododecanoyl-acp + NADPH | cytosol | 1.1.1.100, 2.3.1.85, 2.3.1.86 | pms:KNP414_06812 or ngk:NGK_1582 or ngo:NGO2163 | -
3-Oxoacyl-[Acyl-Carrier-Protein] Synthase Homolog | hexadecanoyl-acp + H+ + Malonyl-acyl-carrierprotein- <=> 3-Oxostearoyl-[acp] + CO2 + ACP | cytosol | 2.3.1.-, 2.3.1.179, 2.3.1.41 | ngo:NGO1763 or dvn:HQ394_00695 or ngk:NGK_1583 | -
FabD | Malonyl-CoA + H+ + ACP <=> CoA + Malonyl-acyl-carrierprotein- | cytosol | 2.3.1.39, 2.3.1.85, 2.3.1.86 | ngk:NGK_2645 | -
Trans Oct-2-Enoyl-[Acp] Reductase | NAD + Octanoyl-ACP <=> NADH + H+ + (2E)-Octenoyl-[acp] | cytosol | 1.3.1.9, 2.3.1.86 | nme:NMB0336 | -
Fatty-Acid Synthase | D-3-Hydroxyhexanoyl-[acp] <=> (2E)-Hexenoyl-[acp] + H2O | cytosol | 2.3.1.85, 2.3.1.86, 4.2.1.58 | nmq:NMBM04240196_0186 | -
Enoyl-[Acyl-Carrier-Protein] Reductase (Nadph) (N-C6:0) | NADPH + H+ + (2E)-Hexenoyl-[acp] <=> NADP + Hexanoyl-ACP | cytosol | 1.3.1.10, 1.3.1.39, 2.3.1.85 | nme:NMB0336 | -
Trans Hex-2-Enoyl-[Acp]-Reductase | NAD + Hexanoyl-ACP <=> NADH + H+ + (2E)-Hexenoyl-[acp] | cytosol | 1.3.1.9, 2.3.1.86 | nme:NMB0336 | -
Fatty-Acid Synthase | (R)-3-Hydroxydecanoyl-[acyl-carrier protein] <=> (2E)-Decenoyl-[acp] + H2O + H+ | cytosol | 2.3.1.85, 2.3.1.86, 4.2.1.58 | nmq:NMBM04240196_0186 | -
2enoyl-acp reductase (c10:0) | NAD + Decanoyl-ACP <=> NADH + 2 H+ + (2E)-Decenoyl-[acp] | cytosol | 1.3.1.9, 2.3.1.86 | nme:NMB0336 | -
Enoyl-[Acyl-Carrier-Protein] Reductase (Nadph) (N-C10:0) | NADPH + 2 H+ + (2E)-Decenoyl-[acp] <=> NADP + Decanoyl-ACP | cytosol | 1.3.1.10, 2.3.1.85 | nme:NMB0336 | -
Crotonoyl-[Acyl-Carrier-Protein] Hydratase | (R)-3-Hydroxybutanoyl-[acyl-carrier protein] <=> But-2-enoyl-[acyl-carrier protein] + H2O | cytosol | 4.2.1.58 | nmq:NMBM04240196_0186 | -
2enoyl-acp reductase (c4:0) | NAD + Butyryl-ACP <=> NADH + 2 H+ + But-2-enoyl-[acyl-carrier protein] | cytosol | 1.3.1.9, 2.3.1.86 | nme:NMB0336 | -
Enoyl-[Acyl-Carrier-Protein] Reductase (Nadph) (N-C4:0) | NADPH + 2 H+ + But-2-enoyl-[acyl-carrier protein] <=> NADP + Butyryl-ACP | cytosol | 1.3.1.10 | nme:NMB0336 | -
Fatty-Acid Synthase | D-3-Hydroxydodecanoyl-[acp] <=> (2E)-Dodecenoyl-[acp] + H2O | cytosol | 2.3.1.85, 2.3.1.86, 4.2.1.58 | nmq:NMBM04240196_0186 | -
Trans Dodec-2-Enoyl-[Acp] Reductase | NAD + Dodecanoyl-ACP <=> NADH + 2 H+ + (2E)-Dodecenoyl-[acp] | cytosol | 1.3.1.9, 2.3.1.86 | nme:NMB0336 | -
Enoyl-[Acyl-Carrier-Protein] Reductase (Nadph) (N-C12:0) | NADPH + 2 H+ + (2E)-Dodecenoyl-[acp] <=> NADP + Dodecanoyl-ACP | cytosol | 1.3.1.10, 1.3.1.39, 2.3.1.85 | nme:NMB0336 | -
Fatty-Acid Synthase | HMA <=> (2E)-Tetradecenoyl-[acp] + H2O | cytosol | 2.3.1.85, 2.3.1.86, 4.2.1.59 | nmq:NMBM04240196_0186 | -
C-acyltransferase(decarboxylating, oxoacyl- and enoyl-reducing) | NAD + Myristoyl-ACP <=> NADH + 2 H+ + (2E)-Tetradecenoyl-[acp] | cytosol | 1.3.1.9, 2.3.1.86 | nme:NMB0336 | -
C-acyltransferase(decarboxylating, oxoacyl- and enoyl-reducing and | NADP + Myristoyl-ACP <=> NADPH + 2 H+ + (2E)-Tetradecenoyl-[acp] | cytosol | 1.3.1.10, 2.3.1.85 | nme:NMB0336 | -
Fatty-Acid Synthase | R-3-hydroxypalmitoyl-acyl-carrierprotein- + 2 H+ <=> (2E)-Hexadecenoyl-[acp] + H2O | cytosol | 2.3.1.85, 2.3.1.86, 4.2.1.61 | nmq:NMBM04240196_0186 | -
Hexadecanoyl-[Acyl-Carrier Protein:Malonyl-Coa | NADPH + H+ + (2E)-Hexadecenoyl-[acp] <=> NADP + hexadecanoyl-acp | cytosol | 1.3.1.10, 2.3.1.85 | nme:NMB0336 | -
2enoyl-acp reductase (c16:0) | NAD + hexadecanoyl-acp <=> NADH + H+ + (2E)-Hexadecenoyl-[acp] | cytosol | 1.3.1.9, 2.3.1.86 | nme:NMB0336 | -
Acyl-Coenzyme A Ligase | Palmitate + ATP + CoA => Palmitoyl-CoA + PPi + AMP + H+ | cytosol | 6.2.1.3 | bgm:CAL15_20670 or ngk:NGK_0299 or ngk:NGK_1402 | -
ACCOACr | ATP + Acetyl-CoA + H2CO3 => ADP + Phosphate + H+ + Malonyl-CoA | cytosol | 6.4.1.2 | ngk:NGK_0989 or ngk:NGK_0384 or ngo:NGO0045 or ngk:NGK_0056 | -